One subsystem of Lactobacillus plantarum strain Nizo2766 (Tjmoutinho/Lactobacillus), a genome-scale metabolic model of Lactiplantibacillus plantarum: 7 reactions and 8 genes.
The model file names no subsystems; reactions are grouped by the subsystem or pathway that their identifiers have in BiGG, VMH, KEGG or MetaCyc, so a group may be only a fragment of its pathway.

1. dTTP:alpha-D-glucose-1-phosphate thymidylyltransferase, EC 2.7.7.24
   Glucose-1-phosphate + TTP ⇌ PPi + dTDPglucose  (cytosol)
   Genes: 1590_._212_._peg_._10

2. dTDPglucose 4,6-hydro-lyase, EC 4.2.1.46
   dTDPglucose → H2O + dTDP-4-oxo-6-deoxy-D-glucose  (cytosol)
   Genes: 1590_._212_._peg_._4

3. dTDP-4-dehydro-6-deoxy-D-glucose 3,5-epimerase, EC 5.1.3.13
   dTDP-4-oxo-6-deoxy-D-glucose ⇌ dTDP-4-oxo-L-rhamnose  (cytosol)
   Genes: 1590_._212_._peg_._5

4. dTDP-6-deoxy-L-mannose:NADP+ 4-oxidoreductase, EC 1.1.1.133
   NADP + dTDP-rhamnose ⇌ NADPH + H+ + dTDP-4-oxo-L-rhamnose  (cytosol)
   Genes: 1590_._212_._peg_._3 or 1590_._212_._peg_._3

5. 1D-myo-Inositol 3-phosphate phosphohydrolase, EC 3.1.3.25
   H2O + Inositol 3-phosphate → Phosphate + L-Inositol  (cytosol)
   Genes: 1590_._212_._peg_._1321

6. ATP:streptomycin 6-phosphotransferase, EC 2.7.1.72
   ATP + Streptomycin ⇌ ADP + Streptomycin 6-phosphate  (cytosol)
   Genes: 1590_._212_._peg_._157 or 1590_._212_._peg_._605

7. ATP:D-glucose 6-phosphotransferase, EC 2.7.1.1, 2.7.1.2
   ATP + D-Glucose ⇌ ADP + H+ + D-glucose-6-phosphate  (cytosol)
   Genes: 1590_._212_._peg_._2438

Genes: 1590_._212_._peg_._5, 1590_._212_._peg_._4, 1590_._212_._peg_._10, 1590_._212_._peg_._1321, 1590_._212_._peg_._157, 1590_._212_._peg_._605, 1590_._212_._peg_._2438, 1590_._212_._peg_._3

Subsystem: Streptomycin biosynthesis